iAN818m (Fxe/biomodels): genome-scale metabolic model of an organism or community that the file does not name
File iAN818m.xml in the GitHub repository Fxe/biomodels.

The model has 1138 reactions, 939 metabolites and 0 genes. Metabolites by compartment: cytosol 824, extc 115.
The model file names no subsystems; reactions are grouped by the subsystem or pathway that their identifiers have in BiGG, VMH, KEGG or MetaCyc, so a group may be only a fragment of its pathway.

Subsystems (reactions, genes):
- Reactions with no subsystem: 870, 0
- Transport: 152, 0
- Exchange and demand reactions: 116, 0

Biomass reaction Biomass_25: 0.19 PHE-L + 0.52 SER-L + 0.0004 NADPH + 0.0247 DTTP + 0.003 UDPG + 0.001 AMP + 1e-05 FAD + 0.136 UTP + 0.007 SPMD + 0.053 TRP-L + 6e-06 COA + 0.931 ALA-L + 0.26 ASN-L + 0.25 LYS-L + 0.39 ILE-L + 0.31 GLU-L + 0.69 LEU-L + 0.035 PTRC + 0.0028 CLPN + 0.126 CTP + 0.073 CYS-L + 0.5 VAL-L + 0.0254 dGTP + 5e-05 ACCOA + 0.32 ASP-L + 0.32 PRO-L + 0.27 GLN-L + 0.14 MET-L + 3e-06 SUCCOA + 45.5608 H2O + 0.05 5MTHF + 0.25 ARG-L + 0.12 HIS-L + 0.13 TYR-L + 5e-05 NADH + 0.203 GTP + 45.7318 ATP + 0.38 THR-L + 0.91 GLY + 0.0247 dATP + 0.00013 NADP + 0.00215 NAD + 0.0254 dCTP + 0.0617 PE + 0.00026 LPS_YPB + 0.00311 PG + 0.00243 LPS_YPA + 0.0016 LPS_YPD + 0.0021 LPS_YPC + 0.154 GLYCOGEN => 0.7302 PPi + 45.5608 ADP + 45.5628 Phosphate + 45.5603 H + Biomass

Biomass reaction Biomass_37: 0.19 PHE-L + 0.52 SER-L + 0.0004 NADPH + 0.0247 DTTP + 0.003 UDPG + 0.001 AMP + 1e-05 FAD + 0.136 UTP + 0.007 SPMD + 0.053 TRP-L + 6e-06 COA + 0.931 ALA-L + 0.26 ASN-L + 0.25 LYS-L + 0.39 ILE-L + 0.31 GLU-L + 0.69 LEU-L + 0.035 PTRC + 0.0053 CLPN + 0.126 CTP + 0.073 CYS-L + 0.5 VAL-L + 0.0254 dGTP + 5e-05 ACCOA + 0.32 ASP-L + 0.32 PRO-L + 0.27 GLN-L + 0.14 MET-L + 3e-06 SUCCOA + 45.5608 H2O + 0.05 5MTHF + 0.25 ARG-L + 0.12 HIS-L + 0.13 TYR-L + 5e-05 NADH + 0.203 GTP + 45.7318 ATP + 0.38 THR-L + 0.91 GLY + 0.0247 dATP + 0.00013 NADP + 0.00215 NAD + 0.0254 dCTP + 0.057 PE + 0.00123 LPS_YPB + 0.00492 PG + 0.004 LPS_YPA + 0.00122 LPS_YPD + 0.154 GLYCOGEN => 0.7302 PPi + 45.5608 ADP + 45.5628 Phosphate + 45.5603 H + Biomass